One subsystem of EMBL GEMs Streptococcus uberis 0140J, a genome-scale metabolic model of Streptococcus uberis 0140J: 22 reactions and 21 genes.
The model file names no subsystems; reactions are grouped by the subsystem or pathway that their identifiers have in BiGG, VMH, KEGG or MetaCyc, so a group may be only a fragment of its pathway.

1. Phosphoribosylaminoimidazole carboxylase, EC 6.3.4.18
   5-amino-1-(5-phospho-D-ribosyl)imidazole + ATP + Bicarbonate → 5-phosphoribosyl-5-carboxyaminoimidazole + ADP + H+ + Phosphate  (cytosol)
   Genes: WP_012657621.1

2. Phosphoribosylaminoimidazole carboxylase (mutase rxn), EC 5.4.99.18
   5-amino-1-(5-phospho-D-ribosyl)imidazole-4-carboxylate ⇌ 5-phosphoribosyl-5-carboxyaminoimidazole  (cytosol)
   Genes: purE

3. Aspartate carbamoyltransferase, EC 2.1.3.2
   L-Aspartate + Carbamoyl phosphate → N-Carbamoyl-L-aspartate + H+ + Phosphate  (cytosol)
   Genes: DQM95_RS04160

4. Dihydroorotase, EC 3.5.2.3
   (S)-Dihydroorotate + H2O ⇌ N-Carbamoyl-L-aspartate + H+  (cytosol)
   Genes: WP_012658513.1

5. CTP synthase (glutamine), EC 6.3.4.2
   ATP + L-Glutamine + H2O + UTP → ADP + CTP + L-Glutamate + 2 H+ + Phosphate  (cytosol)
   Genes: WP_012657868.1

6. Dihydoorotic acid dehydrogenase  irreversible, EC 1.3.99.11
   (S)-Dihydroorotate + O2 → Hydrogen peroxide + Orotate  (cytosol)
   Genes: WP_012658738.1

7. Orotate phosphoribosyltransferase, EC 2.4.2.10
   Orotidine 5'-phosphate + Diphosphate ⇌ Orotate + 5-Phospho-alpha-D-ribose 1-diphosphate  (cytosol)
   Genes: WP_012658521.1

8. Glutamine phosphoribosyldiphosphate amidotransferase, EC 2.4.2.14
   L-Glutamine + H2O + 5-Phospho-alpha-D-ribose 1-diphosphate → L-Glutamate + Diphosphate + 5-Phospho-beta-D-ribosylamine  (cytosol)
   Genes: WP_012657597.1

9. Phosphoribosylglycinamide synthase, EC 6.3.4.13
   ATP + Glycine + 5-Phospho-beta-D-ribosylamine ⇌ ADP + N1-(5-Phospho-D-ribosyl)glycinamide + H+ + Phosphate  (cytosol)
   Genes: WP_012657619.1

10. Phosphoribosylglycinamide formyltransferase, EC 2.1.2.2
   10-Formyltetrahydrofolate + N1-(5-Phospho-D-ribosyl)glycinamide ⇌ N2-Formyl-N1-(5-phospho-D-ribosyl)glycinamide + H+ + 5,6,7,8-Tetrahydrofolate  (cytosol)
   Genes: purN

11. Phosphoribosylformylglycinamidine synthase, EC 6.3.5.3
   ATP + N2-Formyl-N1-(5-phospho-D-ribosyl)glycinamide + L-Glutamine + H2O → ADP + 2-(Formamido)-N1-(5-phospho-D-ribosyl)acetamidine + L-Glutamate + H+ + Phosphate  (cytosol)
   Genes: WP_012657596.1

12. Phosphoribosylaminoimidazolecarboxamide formyltransferase, EC 2.1.2.3
   10-Formyltetrahydrofolate + 5-Amino-1-(5-Phospho-D-ribosyl)imidazole-4-carboxamide ⇌ 5-Formamido-1-(5-phospho-D-ribosyl)imidazole-4-carboxamide + 5,6,7,8-Tetrahydrofolate  (cytosol)
   Genes: WP_012657600.1

13. Orotidine-5'-phosphate decarboxylase, EC 4.1.1.23
   H+ + Orotidine 5'-phosphate → CO2 + UMP  (cytosol)
   Genes: WP_012658522.1

14. Phosphoribosylaminoimidazolesuccinocarboxamide synthase, EC 6.3.2.6
   5-amino-1-(5-phospho-D-ribosyl)imidazole-4-carboxylate + L-Aspartate + ATP → (S)-2-[5-Amino-1-(5-phospho-D-ribosyl)imidazole-4-carboxamido]succinate + ADP + H+ + Phosphate  (cytosol)
   Genes: WP_012657595.1

15. Adenylosuccinate lyase, EC 4.3.2.2
   (S)-2-[5-Amino-1-(5-phospho-D-ribosyl)imidazole-4-carboxamido]succinate ⇌ 5-Amino-1-(5-Phospho-D-ribosyl)imidazole-4-carboxamide + Fumarate  (cytosol)
   Genes: purB

16. Adenylsuccinate lyase, EC 4.3.2.2
   N6-(1,2-Dicarboxyethyl)-AMP ⇌ AMP + Fumarate  (cytosol)
   Genes: purB

17. Fumarate dependent DHORD, EC 1.3.98.1
   (S)-Dihydroorotate + Fumarate → Orotate + Succinate  (cytosol)
   Genes: WP_012658738.1

18. Adenylosuccinate synthase, EC 6.3.4.4
   L-Aspartate + GTP + IMP → N6-(1,2-Dicarboxyethyl)-AMP + GDP + 2 H+ + Phosphate  (cytosol)
   Genes: DQM95_RS01215

19. Guanylate kinase  GMPdATP, EC 2.7.4.8
   DATP + GMP ⇌ DADP + GDP  (cytosol)
   Genes: WP_015911711.1

20. GMP reductase, EC 1.7.1.7
   GMP + 2 H+ + NADPH → IMP + NADP+ + Ammonium  (cytosol)
   Genes: WP_012658367.1

21. IMP dehydrogenase, EC 1.1.1.205
   H2O + IMP + NAD+ → H+ + NADH + Xanthosine 5'-phosphate  (cytosol)
   Genes: WP_012657972.1 or guaB

22. GMP synthase, EC 6.3.5.2
   ATP + L-Glutamine + H2O + Xanthosine 5'-phosphate → AMP + L-Glutamate + GMP + 2 H+ + Diphosphate  (cytosol)
   Genes: WP_012658392.1

Subsystem: Purine and Pyrimidine Biosynthesis